A KEGG organism pathway
Organism: Pseudoalteromonas sp. R3 (Prokaryotes > Bacteria > other Gammaproteobacteria > Pseudoalteromonas)
The steps and any description are KEGG's general ones. This genome's genes are matched to them by orthology.

Reactions
* Succinate semialdehyde => Succinate. Succinate semialdehyde + NAD+ + H2O <=> Succinate + NADH + H+ (R00713, EC 1.2.1.16). Catalysed by succinate-semialdehyde dehydrogenase / glutarate-semialdehyde dehydrogenase: ELR70_21205.
* Succinate semialdehyde => Succinate. Succinate semialdehyde + NADP+ + H2O <=> Succinate + NADPH + H+ (R00714, EC 1.2.1.16, 1.2.1.79). Catalysed by succinate-semialdehyde dehydrogenase / glutarate-semialdehyde dehydrogenase: ELR70_21205.
* L-Glutamate <=> Ammonia + 2-Oxoglutarate. L-Glutamate + NAD+ + H2O <=> 2-Oxoglutarate + Ammonia + NADH + H+ (R00243, EC 1.4.1.2). Catalysed by glutamate dehydrogenase: ELR70_13675.
* L-Glutamate <=> Ammonia + 2-Oxoglutarate. L-Glutamate + NADP+ + H2O <=> 2-Oxoglutarate + Ammonia + NADPH + H+ (R00248, EC 1.4.1.13). Catalysed by glutamate synthase (NADPH) small chain: ELR70_11755.
* L-Glutamine + 2-Oxoglutarate => L-Glutamate. 2 L-Glutamate + NADP+ <=> L-Glutamine + 2-Oxoglutarate + NADPH + H+ (R00114, EC 1.4.1.13). Catalysed by glutamate synthase (NADPH) small chain: ELR70_11755.
* L-Glutamate => L-Glutamine. ATP + L-Glutamate + Ammonia <=> ADP + Orthophosphate + L-Glutamine (R00253, EC 6.3.1.2). Catalysed by glutamine synthetase: ELR70_05645.
* L-Glutamine => Ammonia + L-Glutamate. L-Glutamine + H2O <=> L-Glutamate + Ammonia (R00256, EC 3.5.1.2, 6.3.5.5). Catalysed by glutaminase: ELR70_08380; carbamoyl-phosphate synthase large subunit: ELR70_13800; carbamoyl-phosphate synthase small subunit: ELR70_13795.
* L-Glutamine => Carbamoyl phosphate. 2 ATP + L-Glutamine + HCO3- + H2O <=> 2 ADP + Orthophosphate + L-Glutamate + Carbamoyl phosphate (R00575, EC 6.3.5.5). Catalysed by carbamoyl-phosphate synthase large subunit: ELR70_13800; carbamoyl-phosphate synthase small subunit: ELR70_13795.
* 2-Oxoglutaramate => 2-Oxoglutarate. 2-Oxoglutaramate + H2O <=> 2-Oxoglutarate + Ammonia (R00269, EC 3.5.1.3). Catalysed by omega-amidase: ELR70_23935.
* L-Glutamine => D-Glucosamine 6-phosphate. L-Glutamine + D-Fructose 6-phosphate <=> L-Glutamate + D-Glucosamine 6-phosphate (R00768, EC 2.6.1.16). Catalysed by glutamine---fructose-6-phosphate transaminase (isomerizing): glmS (ELR70_24320).
* L-Glutamine => 5-Phosphoribosylamine. 5-Phosphoribosylamine + Diphosphate + L-Glutamate <=> L-Glutamine + 5-Phospho-alpha-D-ribose 1-diphosphate + H2O (R01072, EC 2.4.2.14). Catalysed by amidophosphoribosyltransferase: ELR70_10310.
* L-Alanine <=> Pyruvate. L-Alanine + 2-Oxoglutarate <=> Pyruvate + L-Glutamate (R00258, EC 2.6.1.2). Catalysed by alanine-synthesizing transaminase: ELR70_16545.
* Pyruvate => L-Alanine. L-Alanine + NAD+ + H2O <=> Pyruvate + Ammonia + NADH + H+ (R00396, EC 1.4.1.1). Catalysed by alanine dehydrogenase: ald (ELR70_14995).
* 2-Oxosuccinamate => Oxaloacetate. 2-Oxosuccinamate + H2O <=> Oxaloacetate + Ammonia (R00348, EC 3.5.1.3). Catalysed by omega-amidase: ELR70_23935.
* L-Aspartate <=> Oxaloacetate. L-Aspartate + 2-Oxoglutarate <=> Oxaloacetate + L-Glutamate (R00355, EC 2.6.1.1). Catalysed by aspartate aminotransferase: ELR70_11380.
* L-Aspartate => Oxaloacetate. L-Aspartate + H2O + Oxygen <=> Oxaloacetate + Ammonia + Hydrogen peroxide (R00357, EC 1.4.3.16). Catalysed by L-aspartate oxidase: ELR70_11545.
* L-Aspartate => L-Asparagine. ATP + L-Aspartate + Ammonia <=> AMP + Diphosphate + L-Asparagine (R00483, EC 6.3.1.1). Catalysed by aspartate--ammonia ligase: ELR70_22100.
* L-Asparagine => L-Aspartate. L-Asparagine + H2O <=> L-Aspartate + Ammonia (R00485, EC 3.5.1.1). Catalysed by L-asparaginase: ELR70_15315; L-asparaginase / beta-aspartyl-peptidase: ELR70_16670.
* L-Aspartate <=> L-Asparagine. ATP + L-Aspartate + L-Glutamine + H2O <=> AMP + Diphosphate + L-Asparagine + L-Glutamate (R00578, EC 6.3.5.4). Catalysed by asparagine synthase (glutamine-hydrolysing): ELR70_04885, asnB (ELR70_22370).
* L-Aspartate => N6-(1,2-Dicarboxyethyl)-AMP. GTP + IMP + L-Aspartate <=> GDP + Orthophosphate + N6-(1,2-Dicarboxyethyl)-AMP (R01135, EC 6.3.4.4). Catalysed by adenylosuccinate synthase: ELR70_21315.
* N6-(1,2-Dicarboxyethyl)-AMP => Fumarate. N6-(1,2-Dicarboxyethyl)-AMP <=> Fumarate + AMP (R01083, EC 4.3.2.2). Catalysed by adenylosuccinate lyase: ELR70_12905.
* L-Aspartate => N-Carbamoyl-L-aspartate. Carbamoyl phosphate + L-Aspartate <=> Orthophosphate + N-Carbamoyl-L-aspartate (R01397, EC 2.1.3.2). Catalysed by aspartate carbamoyltransferase catalytic subunit: ELR70_08650.
* L-Aspartate => N-(L-Arginino)succinate. ATP + L-Citrulline + L-Aspartate <=> AMP + Diphosphate + N-(L-Arginino)succinate (R01954, EC 6.3.4.5). Catalysed by argininosuccinate synthase: ELR70_07305.
* N-(L-Arginino)succinate => Fumarate. N-(L-Arginino)succinate <=> Fumarate + L-Arginine (R01086, EC 4.3.2.1). Catalysed by argininosuccinate lyase / amino-acid N-acetyltransferase: ELR70_07310.

Other genes on the map
* ELR70_12970: asparagine synthase

The pathway described above: Alanine, aspartate and glutamate metabolism - Pseudoalteromonas sp. R3
KEGG pathway psrr00250
Class: Metabolism > Amino acid metabolism
